One subsystem of Escherichia_coli_O85:H1_strain_03-3638_SEED_model (emmamglass/reconstructor), a genome-scale metabolic model of Escherichia coli O85:H1: 23 reactions and 17 genes.
The model file names no subsystems; reactions are grouped by the subsystem or pathway that their identifiers have in BiGG, VMH, KEGG or MetaCyc, so a group may be only a fragment of its pathway.

reaction | equation | compartment | EC | gene rule | PMID
Uroporphyrinogen I carboxy-lyase | 4 H+ + UroporphyrinogenI <-> 4 CO2 + CoproporphyrinogenI | cytosol_0 | 4.1.1.37 | fig|2848143.3.peg.2635 | -
ATP:cob(I)yrinic acid-a,c-diamide Cobeta-adenosyltransferase | ATP + H+ + Cob(I)yrinate diamide <-> Triphosphate + Adenosyl cobyrinate diamide | cytosol_0 | 2.5.1.17 | fig|2848143.3.peg.716 | -
ATP:cobinamide Cobeta-adenosyltransferase | ATP + H+ + Cobinamide <-> Triphosphate + Adenosyl cobinamide | cytosol_0 | 2.5.1.17 | fig|2848143.3.peg.716 | -
Adenosyl cobinamide kinase | ATP + Adenosyl cobinamide <-> ADP + H+ + Adenosyl cobinamide phosphate | cytosol_0 | 2.7.1.156 | fig|2848143.3.peg.4832 or fig|2848143.3.peg.2007 | -
Adenosyl cobinamide phosphate guanyltransferase | GTP + Adenosyl cobinamide phosphate <-> PPi + H+ + Adenosylcobinamide-GDP | cytosol_0 | 2.7.7.62 | fig|2848143.3.peg.4832 | -
Adenosylcobalamin 5'-phosphate synthase | alpha-Ribazole + Adenosylcobinamide-GDP <-> H+ + GMP + Calomide | cytosol_0 | 2.7.8.26 | fig|2848143.3.peg.4833 | -
rxn04413 | GTP + Adenosyl cobinamide <-> GDP + H+ + Adenosyl cobinamide phosphate | cytosol_0 | 2.7.1.156 | fig|2848143.3.peg.4832 or fig|2848143.3.peg.2007 | -
5 aminolevulinate hydro lyase adding 5 aminolevulinate and cyclizing porphobilinogen forming | 2 5-Aminolevulinate -> 2 H2O + H+ + Porphobilinogen | cytosol_0 | 4.2.1.24 | fig|2848143.3.peg.1636 | -
porphobilinogen 4 2 carboxyethyl 3 carboxymethylpyrrol 2 ylmethyltransferase hydrolysing | H2O + 4 Porphobilinogen -> 4 NH3 + Hydroxymethylbilane | cytosol_0 | 2.5.1.61, 4.3.1.8 | fig|2848143.3.peg.2845 | -
Hydroxymethylbilane hydro-lyase(cyclizing) | Hydroxymethylbilane <-> H2O + UroporphyrinogenIII | cytosol_0 | 4.2.1.75 | fig|2848143.3.peg.2846 or fig|2848143.3.peg.1658 | -
Uroporphyrinogen-III carboxy-lyase | 4 H+ + UroporphyrinogenIII <-> 4 CO2 + CoproporphyrinogenIII | cytosol_0 | 4.1.1.37 | fig|2848143.3.peg.2635 | -
coproporphyrinogen III S adenosyl L methionine oxidoreductasedecarboxylating | 2 S-Adenosyl-L-methionine + CoproporphyrinogenIII <-> 2 CO2 + 2 L-Methionine + ProtoporphyrinogenIX + 2 5'-Deoxyadenosine | cytosol_0 | 1.3.98.3, 1.3.99.22 | fig|2848143.3.peg.2769 | -
Coproporphyrinogen:oxygen oxidoreductase(decarboxylating) | O2 + 2 H+ + CoproporphyrinogenIII <-> 2 H2O + 2 CO2 + ProtoporphyrinogenIX | cytosol_0 | 1.3.3.3 | fig|2848143.3.peg.4357 | -
precorrin-8X methylmutase | 2 H+ + Cobalt-precorrin 8 <-> Cobyrinate | cytosol_0 | 5.4.1.2, 5.4.99.60 | fig|2848143.3.peg.1343 | -
Nicotinate nucleotide dimethylbenzimidazole phospho D ribosyltransferase | Nicotinate ribonucleotide + Dimethylbenzimidazole <-> H+ + Niacin + alpha-Ribazole 5'-phosphate | cytosol_0 | 2.4.2.21 | fig|2848143.3.peg.4834 | -
alpha-ribazole 5-phosphate phosphatase | H2O + alpha-Ribazole 5'-phosphate -> Phosphate + alpha-Ribazole | cytosol_0 | 3.1.3.73 | fig|2848143.3.peg.1389 | -
Precorrin 8X 11,12-methylmutase | 3 H+ + Precorrin 8 <-> Hydrogenobyrinate | cytosol_0 | 5.4.1.2, 5.4.99.61 | fig|2848143.3.peg.1343 | -
S-Adenosyl-L-methionine:uroporphyrin-III C-methyltransferase | NAD + Precorrin 2 -> NADH + 2 H+ + Sirohydrochlorin | cytosol_0 | 1.3.1.76 | unknown gene | -
S-Adenosyl-L-methionine:uroporphyrin-III C-methyltransferase | Sirohydrochlorin + Fe2+ -> 2 H+ + Siroheme | cytosol_0 | 4.99.1.4 | unknown gene | -
Fe(II):oxygen oxidoreductase | 4 fe3 + 2 H2O -> 4 H+ + O2 + 4 Fe2+ | cytosol_0 | 1.16.3.1 | unknown gene | -
protoheme ferro lyase protoporphyrin forming | Protoporphyrin + Fe2+ <-> Heme + 2 H+ | cytosol_0 | 4.99.1.1 | fig|2848143.3.peg.1527 | -
L-Glutamate:tRNA(Glu) ligase (AMP-forming) | ATP + L-Glutamate + tRNA-Glu -> PPi + AMP + H+ + L-Glutamyl-tRNA-Glu | cytosol_0 | 6.1.1.17, 6.1.1.24 | fig|2848143.3.peg.4390 | -
L glutamate semialdehyde NADP plus oxidoreductaseL glutamyl tRNAGlu forming | NADPH + H+ + L-Glutamyl-tRNA-Glu <-> NADP + L-Glutamate1-semialdehyde + tRNA-Glu | cytosol_0 | 1.2.1.70 | fig|2848143.3.peg.782 | -

Subsystem: Porphyrin and chlorophyll metabolism